A KEGG organism pathway
Organism: Limibacterium fermenti (Prokaryotes > Bacteria > Bacteroidota > Limibacterium)
Genes are placed on KEGG's reference pathway by orthology. The organism may not use every step.
Only part of this genome's gene assignments is listed here.

Reactions:
- Hydrogen sulfide => L-Cysteine. O-Acetyl-L-serine + Hydrogen sulfide <=> L-Cysteine + Acetate (R00897, EC 2.5.1.47). Catalysed by cysteine synthase: cysK (ABNK31_15665), cysK (ABNK31_15695).

Name of this pathway: Sulfur cycle - Limibacterium fermenti
KEGG pathway lfg01320
Class: Pathway map

Modules complete in this genome:
- Cysteine biosynthesis, serine => cysteine (M00021)
